De Novo Triacylglycerol Biosynthesis TG(a-21:0/i-12:0/8:0) (SMP0038399, PW039303)

Organism: Homo sapiens
Category: Metabolite Pathway / Metabolic

Steps
1. NADH + Dihydroxyacetone phosphate + Hydrogen Ion => NAD + Glycerol 3-phosphate; enzyme: Glycerol-3-phosphate dehydrogenase [NAD(+)], cytoplasmic (GPD1)
2. Anteisoheneicosanoyl-CoA + Glycerol 3-phosphate => Coenzyme A + LPA(a-21:0/0:0); enzyme: Glycerol-3-phosphate acyltransferase 1, mitochondrial (GPAM)
3. Isododecanoyl-CoA + LPA(a-21:0/0:0) => Coenzyme A + PA(a-21:0/i-12:0); enzyme: 1-acyl-sn-glycerol-3-phosphate acyltransferase alpha (AGPAT1)
4. Water + PA(a-21:0/i-12:0) => DG(a-21:0/i-12:0/0:0) + Phosphate; enzyme: Phosphatidate phosphatase LPIN1 (LPIN1)
5. DG(a-21:0/i-12:0/0:0) + Octanoyl-CoA => Coenzyme A + TG(a-21:0/i-12:0/8:0); enzyme: Diacylglycerol O-acyltransferase 1 (DGAT1)

Linked pathways
Glycolysis via Dihydroxyacetone phosphate

Proteins
Glycerol-3-phosphate acyltransferase 1, mitochondrial (GPAM, Q9HCL2); Glycerol-3-phosphate dehydrogenase [NAD(+)], cytoplasmic (GPD1, P21695); 1-acyl-sn-glycerol-3-phosphate acyltransferase alpha (AGPAT1, Q99943); Diacylglycerol O-acyltransferase 1 (DGAT1, O75907); Phosphatidate phosphatase LPIN1 (LPIN1, Q14693)

Metabolites
Anteisoheneicosanoyl-CoA; Coenzyme A; DG(a-21:0/i-12:0/0:0); Dihydroxyacetone phosphate; Glycerol 3-phosphate; Hydrogen Ion; Isododecanoyl-CoA; LPA(a-21:0/0:0); NAD; NADH; Octanoyl-CoA; PA(a-21:0/i-12:0); Phosphate; TG(a-21:0/i-12:0/8:0); Water

Description
A triglyceride (TG, triacylglycerol, TAG, or triacylglyceride) is an ester derived from glycerol and three fatty acids. Triglycerides are the main constituents of body fat in humans and other animals, as well as vegetable fat. They are also present in the blood to enable the bidirectional transference of adipose fat and blood glucose from the liver, and are a major component of human skin oils. (Wikipedia) De novo biosynthesis of triglycerides is also known as the phosphatidic acid pathway, and it is mainly associated with the liver and adipose tissue. All membrane-localized enzymes are coloured dark green in the image. First, dihydroxyacetone phosphate (or glycerone phosphate) from glycolysis is used by the cytosolic enzyme glycerol-3-phosphate dehydrogenase [NAD(+)] to synthesize sn-glycerol 3-phosphate. Second, the mitochondrial outer membrane enzyme glycerol-3-phosphate acyltransferase esterifies an acyl-group to the sn-1 position of sn-glycerol 3-phosphate to form 1-acyl-sn-glycerol 3-phosphate (lysophosphatidic acid or LPA). The next three steps are localized to the endoplasmic reticulum membrane. The enzyme 1-acyl-sn-glycerol-3-phosphate acyltransferase converts LPA into phosphatidic acid (1,2-diacyl-sn-glycerol 3-phosphate) by esterifying an acyl-group to the sn-2 position of the glycerol backbone. Next, magnesium-dependent phosphatidate phosphatase catalyzes the conversion of phosphatidic acid into diacylglycerol. Last, the enzyme diacylglycerol O-acyltransferase synthesizes triacylglycerol from diacylglycerol and a fatty acyl-CoA.

References
PMID 18238778, PMID 21873652, PMID 16214399, PMID 8944226, PMID 24549054, PMID 7772607, PMID 14702039, PMID 17974005